One subsystem of AGORA 1.03 Staphylococcus equorum subsp. equorum Mu2, a genome-scale metabolic model of Staphylococcus equorum subsp. equorum Mu2: 18 reactions and 3 genes.

reaction | equation | compartment | EC | gene rule | PMID
Hydrolysis of L-alanyl-L-aspartate | L-alanyl-L-aspartate + H2O <=> L-alanine + L-aspartate(1-) | cytosol | - | g.24945.CDS.227 or g.24945.CDS.1717 or g.24945.CDS.2425 | -
Hydrolysis of L-alanyl-L-glutamine | L-alanyl-L-glutamine + H2O <=> L-alanine + L-glutamine | cytosol | - | g.24945.CDS.227 or g.24945.CDS.1717 or g.24945.CDS.2425 | -
Hydrolysis of L-alanyl-L-glutamate | L-alanyl-L-glutamate + H2O <=> L-alanine + L-glutamate(1-) | cytosol | - | g.24945.CDS.227 or g.24945.CDS.1717 or g.24945.CDS.2425 | -
Hydrolysis of L-alanylglycine | L-alanylglycine + H2O <=> L-alanine + Glycine | cytosol | - | g.24945.CDS.227 or g.24945.CDS.1717 or g.24945.CDS.2425 | -
Hydrolysis of L-alanyl-L-histidine | L-alanyl-L-histidine + H2O <=> L-alanine + L-histidine | cytosol | - | g.24945.CDS.227 or g.24945.CDS.1717 or g.24945.CDS.2425 | -
Hydrolysis of L-alanyl-L-leucine | L-alanyl-L-leucine + H2O <=> L-alanine + L-leucine | cytosol | - | g.24945.CDS.227 or g.24945.CDS.1717 or g.24945.CDS.2425 | -
Hydrolysis of L-alanyl-L-threonine | L-alanyl-L-threonine + H2O <=> L-alanine + L-threonine | cytosol | - | g.24945.CDS.227 or g.24945.CDS.1717 or g.24945.CDS.2425 | -
Hydrolysis of L-methionyl-L-alanine | H2O + L-methionyl-L-alanine <=> L-alanine + L-methionine | cytosol | - | g.24945.CDS.227 or g.24945.CDS.1717 or g.24945.CDS.2425 | -
Hydrolysis of Glycyl-L-methionine | Glycyl-L-methionine + H2O <=> Glycine + L-methionine | cytosol | - | g.24945.CDS.227 or g.24945.CDS.1717 or g.24945.CDS.2425 | -
Hydrolysis of Glycyl-L-asparagine | Glycyl-L-asparagine + H2O <=> L-asparagine + Glycine | cytosol | - | g.24945.CDS.227 or g.24945.CDS.1717 or g.24945.CDS.2425 | -
Hydrolysis of Glycyl-L-aspartate | Glycyl-L-aspartate + H2O <=> L-aspartate(1-) + Glycine | cytosol | - | g.24945.CDS.227 or g.24945.CDS.1717 or g.24945.CDS.2425 | -
Hydrolysis of Glycyl-L-glutamine | Glycyl-L-glutamine + H2O <=> L-glutamine + Glycine | cytosol | - | g.24945.CDS.227 or g.24945.CDS.1717 or g.24945.CDS.2425 | -
Hydrolysis of Glycyl-L-glutamate | Glycyl-L-glutamate + H2O <=> L-glutamate(1-) + Glycine | cytosol | - | g.24945.CDS.227 or g.24945.CDS.1717 or g.24945.CDS.2425 | -
Hydrolysis of Glycylleucine | Glycylleucine + H2O <=> Glycine + L-leucine | cytosol | 3.4.11.2 | g.24945.CDS.227 or g.24945.CDS.1717 or g.24945.CDS.2425 | -
Hydrolysis of Glycylphenylalanine | Glycylphenylalanine + H2O <=> Glycine + L-phenylalanine | cytosol | 3.4.11.2, 3.4.13 | g.24945.CDS.227 or g.24945.CDS.1717 or g.24945.CDS.2425 | -
Hydrolysis of Prolylglycine | Glycylproline + H2O <=> Glycine + L-proline | cytosol | 3.4.13.18 | g.24945.CDS.227 or g.24945.CDS.1717 or g.24945.CDS.2425 | -
Hydrolysis of Glycyl-L-tyrosine | Glycyl-L-tyrosine + H2O <=> Glycine + L-tyrosine | cytosol | - | g.24945.CDS.227 or g.24945.CDS.1717 or g.24945.CDS.2425 | -
Gly-Cys aminopeptidase | Gly-Cys + H2O => L-cysteine + Glycine | cytosol | - | g.24945.CDS.227 or g.24945.CDS.1717 or g.24945.CDS.2425 | -

Subsystem: Peptide metabolism